A KEGG organism pathway
Organism: Xanthomonas sp. CFBP 8445 (Prokaryotes > Bacteria > other Gammaproteobacteria > Xanthomonas)
Derived from the reference map by orthology, which does not show that the pathway is active here.
Only part of this genome's gene assignments is listed here.

Reaction sequence 1 (genes listed for only part of it):
Step 1: Acetyl-CoA + Oxaloacetate <=> Citrate. Citrate + CoA <=> Acetyl-CoA + H2O + Oxaloacetate (R00351, EC 2.3.3.1, 2.3.3.5). Catalysed by citrate synthase: NUG21_15350; 2-methylcitrate synthase: prpC (NUG21_15335).
Step 2: Citrate <=> cis-Aconitate. Citrate <=> cis-Aconitate + H2O (R01325, EC 4.2.1.3). Catalysed by aconitate hydratase 2 / 2-methylisocitrate dehydratase: acnB (NUG21_10890).
Step 3: cis-Aconitate <=> Isocitrate. Isocitrate <=> cis-Aconitate + H2O (R01900, EC 4.2.1.3). Catalysed by aconitate hydratase 2 / 2-methylisocitrate dehydratase: acnB.
Step 4: Isocitrate => Glyoxylate. Isocitrate <=> Succinate + Glyoxylate (R00479, EC 4.1.3.1). Catalysed by isocitrate/methylisocitrate lyase: aceA (NUG21_01520).
Step 5: Acetyl-CoA + Glyoxylate => (S)-Malate. Reaction R00472 or R00473 then R10612.
Step 6: (S)-Malate <=> Oxaloacetate. (S)-Malate + NAD+ <=> Oxaloacetate + NADH + H+ (R00342, EC 1.1.1.37). Catalysed by malate dehydrogenase: NUG21_15975.

Further reactions:
* Glycine => Ammonia. Glycine + Tetrahydrofolate + NAD+ <=> 5,10-Methylenetetrahydrofolate + Ammonia + CO2 + NADH + H+ (R01221, EC 1.4.1.27). Catalysed by dihydrolipoyl dehydrogenase: lpdA (NUG21_08835), lpdA (NUG21_18000); glycine cleavage system T protein (aminomethyltransferase): gcvT (NUG21_06500); glycine cleavage system H protein: gcvH (NUG21_06505).
* Acetate => Acetyl-CoA. ATP + Acetate + CoA <=> AMP + Diphosphate + Acetyl-CoA (R00235, EC 6.2.1.1). Catalysed by acetyl-CoA synthetase: acs (NUG21_20505).
* N-Formylderivatives => Formate. N-Formyl-L-glutamate + H2O <=> Formate + L-Glutamate (R00525, EC 3.5.1.68). Catalysed by N-formylglutamate deformylase: hutG (NUG21_09225).
* N-Formylderivatives => Formate. 10-Formyltetrahydrofolate + H2O <=> Formate + Tetrahydrofolate (R00944, EC 3.5.1.10). Catalysed by formyltetrahydrofolate deformylase: purU (NUG21_19935).

The pathway described above: Glyoxylate and dicarboxylate metabolism - Xanthomonas sp. CFBP 8445
KEGG pathway xab00630
Class: Metabolism > Carbohydrate metabolism

Modules complete in this genome:
* Glyoxylate cycle (M00012)
